Peptidoglycan biosynthesis in Desulfovibrio fairfieldensis (metagenomic species pangenome msp_0295)
Subsystem of Gut microbiome atlas model msp_0295, a genome-scale metabolic model of Desulfovibrio fairfieldensis (metagenomic species pangenome msp_0295). It holds 8 reactions.
The model file names no subsystems; reactions are grouped by the subsystem or pathway that their identifiers have in BiGG, VMH, KEGG or MetaCyc, so a group may be only a fragment of its pathway.

1. UDP-N-acetylmuramoyl-L-alanyl-D-glutamyl-L-lysine:alanyl-D-alanine (rxn03140), EC 6.3.2.10
   ATP + Ala-Ala + UDP-N-acetylmuramoyl-L-alanyl-D-glutamyl-L-lysine => ADP + Phosphate + H+ + UDP-N-acetylmuramoyl-L-alanyl-D-glutamyl-L-lysyl-D-alanyl-D-alanine  (cytosol)

2. UDP-N-acetylmuramoyl-L-alanyl-D-glutamyl-L-lysine:alanyl-D-alanine (rxn03141), EC 6.3.2.10
   ATP + Ala-Ala + UDP-N-acetylmuramoyl-L-alanyl-gamma-D-glutamyl-L-lysine => ADP + Phosphate + H+ + UDPMurAc(oyl-L-Ala-D-gamma-Glu-L-Lys-D-Ala-D-Ala)  (cytosol)

3. UDPMurAc(oyl-L-Ala-D-gamma-Glu-L-Lys-D-Ala-D-Ala):undecaprenyl- (rxn03903), EC 2.7.8.13
   Undecaprenylphosphate + UDPMurAc(oyl-L-Ala-D-gamma-Glu-L-Lys-D-Ala-D-Ala) <=> UMP + MurAc(oyl-L-Ala-D-gamma-Glu-L-Lys-D-Ala-D-Ala)-diphospho- undecaprenol  (cytosol)

4. UDPMurAc(oyl-L-Ala-D-gamma-Glu-L-Lys-D-Ala-D-Ala):undecaprenyl- (rxn03904), EC 2.7.8.13
   Undecaprenylphosphate + UDP-N-acetylmuramoyl-L-alanyl-D-glutamyl-6-carboxy-L-lysyl-D-alanyl- D-alanine <=> UMP + Undecaprenyl-diphospho-N-acetylmuramoyl-L-alanyl-D-glutamyl-meso-2-6-diaminopimeloyl-D-alanyl-D-alanine  (cytosol)

5. UDP-N-acetylglucosamine-N-acetylmuramyl-(pentapeptide)pyrophosphoryl-undecaprenol N-acetylglucosamine transferase (rxn03408), EC 2.4.1.227
   UDP-N-acetylglucosamine + Undecaprenyl-diphospho-N-acetylmuramoyl-L-alanyl-D-glutamyl-meso-2-6-diaminopimeloyl-D-alanyl-D-alanine <=> UDP + Undecaprenyl-diphospho-N-acetylmuramoyl--N-acetylglucosamine-L-ala-D-glu-meso-2-6-diaminopimeloyl-D-ala-D-ala  (cytosol)

6. UDP-N-acetylglucosamine-N-acetylmuramyl-(pentapeptide)pyrophosphoryl-undecaprenol N-acetylglucosamine transferase (rxn03933), EC 2.4.1.227
   UDP-N-acetylglucosamine + MurAc(oyl-L-Ala-D-gamma-Glu-L-Lys-D-Ala-D-Ala)-diphospho- undecaprenol <=> UDP + Undecaprenyl-diphospho-N-acetylmuramoyl-(N-acetylglucosamine)-L-alanyl-gamma-D-glutamyl-L-lysyl-D-alanyl-D-alanine  (cytosol)

7. Undecaprenyl-diphospho-N-acetylmuramoyl-(N-acetylglucosamine)- (rxn03407), EC 6.3.1.2
   ATP + NH3 + Undecaprenyl-diphospho-N-acetylmuramoyl-(N-acetylglucosamine)-L-alanyl-gamma-D-glutamyl-L-lysyl-D-alanyl-D-alanine => ADP + Phosphate + H+ + Undecaprenyl-diphospho-N-acetylmuramoyl-(N-acetylglucosamine)-L-alanyl-D-isoglutaminyl-L-lysyl-D-alanyl-D-alanine  (cytosol)

8. Undecaprenyl-diphosphate phosphohydrolase (rxn03901), EC 3.6.1.27
   H2O + Bactoprenyl diphosphate => Phosphate + H+ + Undecaprenylphosphate  (cytosol)